SRR9220362.asm1 (Gibbons-Lab/2021_microbiome_course_data): Polyprenyl Metabolism
Organism: an organism or community that the file does not name
8 reactions and 3 genes.
The model file names no subsystems; reactions are grouped by the subsystem or pathway that their identifiers have in BiGG, VMH, KEGG or MetaCyc, so a group may be only a fragment of its pathway.

1. HMEDS
   2-C-methyl-D-erythritol 2,4-cyclodiphosphate + 2 Reduced ferredoxin => 2 Oxidized ferredoxin + H2O + Hmbpp c  (cytosol)
   Genes: k141_8_195

2. HMEDR
   2 H+ + Hmbpp c + Nicotinamide adenine dinucleotide - reduced => H2O + Isopentenyl diphosphate + Nicotinamide adenine dinucleotide  (cytosol)
   Genes: k141_8_108

3. DCPDPS
   Farnesyl diphosphate + 7 Isopentenyl diphosphate => (E,E,E,E,E,E,E,Z,Z) Decaprenyl diphosphate + 7 Diphosphate  (cytosol)

4. UDPDPS2
   (E,E,E,E,E,E,E,Z,Z) Decaprenyl diphosphate + Isopentenyl diphosphate + H+ => Diphosphate + Undecaprenyl diphosphate  (cytosol)
   Genes: k141_8_192

5. Decaprenyl synthase (DPPS), EC 2.5.1.91
   Farnesyl diphosphate + 7 Isopentenyl diphosphate => All trans Decaprenyl diphosphate + 7 Diphosphate  (cytosol)
   Genes: k141_8_192

6. Undecaprenyl-diphosphate synthase (UDPDPS)
   All trans Decaprenyl diphosphate + Isopentenyl diphosphate + H+ => Diphosphate + Undecaprenyl diphosphate  (cytosol)
   Genes: k141_8_192

7. IPDPUDCT
   Geranylgeranyl diphosphate + 7 Isopentenyl diphosphate + H+ => 7 Diphosphate + Undecaprenyl diphosphate  (cytosol)
   Genes: k141_8_192

8. 2C-methyl-D-erythritol 2,4 cyclodiphosphate dehydratase (MECDPDH)
   2-C-methyl-D-erythritol 2,4-cyclodiphosphate + H+ => 1-hydroxy-2-methyl-2-(E)-butenyl 4-diphosphate + H2O  (cytosol)
   Genes: k141_8_195